One subsystem of 767031.3 (emmamglass/PATHGENN), a genome-scale metabolic model of Prevotella denticola F0289: 4 reactions and 10 genes.
The model file names no subsystems; reactions are grouped by the subsystem or pathway that their identifiers have in BiGG, VMH, KEGG or MetaCyc, so a group may be only a fragment of its pathway.
Gene identifiers with a prefix, such as pdn:HMPREF9137_1292, appear to be sequence matches in KEGG and can belong to other species.

reaction | equation | compartment | EC | gene rule | PMID
Hydroxylamine Reductase (Nadh) | Hydroxylamine + NADH + 2 H+ => H2O + NAD + NH3 | cytosol | 1.7.1.10, 1.7.99.1 | pdn:HMPREF9137_1292 or mew:MSWAN_2151 | -
ammonia:ferricytochrome-c oxidoreductase | 6 Cytochrome c3+ + 2 H2O + NH3 <=> Nitrite + 6 Cytochrome c2+ + 7 H+ | cytosol | 1.7.2.2 | pdn:HMPREF9137_1264 or pdn:HMPREF9137_1265 or adp:NCTC12871_01190 or patr:EV46_09010 | -
ATP:carbamate phosphotransferase | Carbamate + ATP <=> ADP + Carbamoylphosphate | cytosol | 2.7.2.2 | pdn:HMPREF9137_1361 or pdn:HMPREF9137_1362 or haxi:HAALTHF_04080n | -
reduced ferredoxin:dinitrogen oxidoreductase (ATP-hydrolysing) | N2 + 16 H2O + 16 ATP + 8 Reducedferredoxin <=> 16 ADP + 16 Phosphate + 2 NH3 + 6 H+ + 8 Oxidizedferredoxin + H2 | cytosol | 1.18.6.1 | cki:Calkr_1798 | -

Subsystem: Nitrogen metabolism